Organism: Homo sapiens
Category: Metabolic

Summary
A triglyceride (TG, triacylglycerol, TAG, or triacylglyceride) is an ester derived from glycerol and three fatty acids. Triglycerides are the main constituents of body fat in humans and other animals, as well as vegetable fat. They are also present in the blood to enable the bidirectional transference of adipose fat and blood glucose from the liver, and are a major component of human skin oils. (Wikipedia) De novo biosynthesis of triglycerides is also known as the phosphatidic acid pathway, and it is mainly associated with the liver and adipose tissue. All membrane-localized enzymes are coloured dark green in the image. First, dihydroxyacetone phosphate (or glycerone phosphate) from glycolysis is used by the cytosolic enzyme glycerol-3-phosphate dehydrogenase [NAD(+)] to synthesize sn-glycerol 3-phosphate. Second, the mitochondrial outer membrane enzyme glycerol-3-phosphate acyltransferase esterifies an acyl-group to the sn-1 position of sn-glycerol 3-phosphate to form 1-acyl-sn-glycerol 3-phosphate (lysophosphatidic acid or LPA). The next three steps are localized to the endoplasmic reticulum membrane. The enzyme 1-acyl-sn-glycerol-3-phosphate acyltransferase converts LPA into phosphatidic acid (1,2-diacyl-sn-glycerol 3-phosphate) by esterifying an acyl-group to the sn-2 position of the glycerol backbone. Next, magnesium-dependent phosphatidate phosphatase catalyzes the conversion of phosphatidic acid into diacylglycerol. Last, the enzyme diacylglycerol O-acyltransferase synthesizes triacylglycerol from diacylglycerol and a fatty acyl-CoA.

Reactions
1. NADH + Dihydroxyacetone phosphate + Hydrogen Ion => NAD + Glycerol 3-phosphate; catalyst: Glycerol-3-phosphate dehydrogenase [NAD(+)], cytoplasmic (GPD1)
2. Decanoyl-CoA + Glycerol 3-phosphate => Coenzyme A + LPA(10:0/0:0); catalyst: Glycerol-3-phosphate acyltransferase 1, mitochondrial (GPAM)
3. Isoheptadecanoyl-CoA + LPA(10:0/0:0) => Coenzyme A + PA(10:0/i-17:0); catalyst: 1-acyl-sn-glycerol-3-phosphate acyltransferase alpha (AGPAT1)
4. PA(10:0/i-17:0) + Water => DG(10:0/i-17:0/0:0) + Phosphate; catalyst: Phosphatidate phosphatase LPIN1 (LPIN1)
5. DG(10:0/i-17:0/0:0) + Isoeicosanoyl-CoA => Coenzyme A + TG(10:0/i-17:0/i-20:0); catalyst: Diacylglycerol O-acyltransferase 1 (DGAT1)

Linked pathways
Glycolysis via Dihydroxyacetone phosphate

Proteins
Glycerol-3-phosphate acyltransferase 1, mitochondrial (GPAM, Q9HCL2); Glycerol-3-phosphate dehydrogenase [NAD(+)], cytoplasmic (GPD1, P21695); 1-acyl-sn-glycerol-3-phosphate acyltransferase alpha (AGPAT1, Q99943); Diacylglycerol O-acyltransferase 1 (DGAT1, O75907); Phosphatidate phosphatase LPIN1 (LPIN1, Q14693)

Metabolites
Coenzyme A; DG(10:0/i-17:0/0:0); Decanoyl-CoA; Dihydroxyacetone phosphate; Glycerol 3-phosphate; Hydrogen Ion; Isoeicosanoyl-CoA; Isoheptadecanoyl-CoA; LPA(10:0/0:0); NAD; NADH; PA(10:0/i-17:0); Phosphate; TG(10:0/i-17:0/i-20:0); Water

References
PMID 18238778, PMID 21873652, PMID 16214399, PMID 8944226, PMID 24549054, PMID 7772607, PMID 14702039, PMID 17974005

Pathway: De Novo Triacylglycerol Biosynthesis TG(10:0/i-17:0/i-20:0) (SMP0032232, PW033131)